AGORA2 Ruminococcaceae nov ERR1022442: Cholesterol metabolism
Organism: Ruminococcaceae nov ERR1022442
4 reactions and 3 genes.

- Dimethylallyl diphosphate + Isopentenyl diphosphate → Geranyl diphosphate + Diphosphate in the cytosol. Dimethylallyltranstransferase (EC 2.5.1.1), encoded by ERR1022442.contigs.RAST.CDS.2626 and ERR1022442.contigs.RAST.CDS.2626 and ERR1022442.contigs.RAST.CDS.2626 and ERR1022442.contigs.RAST.CDS.2626.
- Geranyl diphosphate + Isopentenyl diphosphate → Farnesyl diphosphate + Diphosphate in the cytosol. Geranyltranstransferase (EC 2.5.1.10), encoded by ERR1022442.contigs.RAST.CDS.2626 and ERR1022442.contigs.RAST.CDS.2626 and ERR1022442.contigs.RAST.CDS.2626 and ERR1022442.contigs.RAST.CDS.2626.
- Farnesyl diphosphate + Isopentenyl diphosphate → 2-trans,6-trans,10-trans-geranylgeranyl diphosphate(3-) + Diphosphate in the cytosol. Farnesyltranstransferase (EC 2.5.1.29), encoded by ERR1022442.contigs.RAST.CDS.2626 or ERR1022442.contigs.RAST.CDS.2626 or ERR1022442.contigs.RAST.CDS.628.
- Farnesyl diphosphate + Isopentenyl diphosphate → Diphosphate + trans,trans,cis-Geranylgeranyl diphosphate in the cytosol. Farnesyltranstransferase (Trans, Trans, Cis-Geranylgeranyl Diphosphate-Generating) (EC 2.5.1.-), encoded by ERR1022442.contigs.RAST.CDS.1599.